Organism: Homo sapiens
Category: Metabolic

Summary
A triglyceride (TG, triacylglycerol, TAG, or triacylglyceride) is an ester derived from glycerol and three fatty acids. Triglycerides are the main constituents of body fat in humans and other animals, as well as vegetable fat. They are also present in the blood to enable the bidirectional transference of adipose fat and blood glucose from the liver, and are a major component of human skin oils. (Wikipedia) De novo biosynthesis of triglycerides is also known as the phosphatidic acid pathway, and it is mainly associated with the liver and adipose tissue. All membrane-localized enzymes are coloured dark green in the image. First, dihydroxyacetone phosphate (or glycerone phosphate) from glycolysis is used by the cytosolic enzyme glycerol-3-phosphate dehydrogenase [NAD(+)] to synthesize sn-glycerol 3-phosphate. Second, the mitochondrial outer membrane enzyme glycerol-3-phosphate acyltransferase esterifies an acyl-group to the sn-1 position of sn-glycerol 3-phosphate to form 1-acyl-sn-glycerol 3-phosphate (lysophosphatidic acid or LPA). The next three steps are localized to the endoplasmic reticulum membrane. The enzyme 1-acyl-sn-glycerol-3-phosphate acyltransferase converts LPA into phosphatidic acid (1,2-diacyl-sn-glycerol 3-phosphate) by esterifying an acyl-group to the sn-2 position of the glycerol backbone. Next, magnesium-dependent phosphatidate phosphatase catalyzes the conversion of phosphatidic acid into diacylglycerol. Last, the enzyme diacylglycerol O-acyltransferase synthesizes triacylglycerol from diacylglycerol and a fatty acyl-CoA.

Reactions and transport
1. NADH + Dihydroxyacetone phosphate + Hydrogen Ion => NAD + Glycerol 3-phosphate; enzyme: Glycerol-3-phosphate dehydrogenase [NAD(+)], cytoplasmic (GPD1)
2. Anteisoheneicosanoyl-CoA + Glycerol 3-phosphate => Coenzyme A + LPA(a-21:0/0:0); enzyme: Glycerol-3-phosphate acyltransferase 1, mitochondrial (GPAM)
3. Isooctadecanoyl-CoA + LPA(a-21:0/0:0) => Coenzyme A + PA(a-21:0/i-18:0); enzyme: 1-acyl-sn-glycerol-3-phosphate acyltransferase alpha (AGPAT1)
4. PA(a-21:0/i-18:0) + Water => DG(a-21:0/i-18:0/0:0) + Phosphate; enzyme: Phosphatidate phosphatase LPIN1 (LPIN1)
5. DG(a-21:0/i-18:0/0:0) + Tetradecanoyl-CoA => Coenzyme A + TG(a-21:0/i-18:0/14:0); enzyme: Diacylglycerol O-acyltransferase 1 (DGAT1)

Linked pathways
Glycolysis via Dihydroxyacetone phosphate

Proteins
Glycerol-3-phosphate acyltransferase 1, mitochondrial (GPAM, Q9HCL2); Glycerol-3-phosphate dehydrogenase [NAD(+)], cytoplasmic (GPD1, P21695); 1-acyl-sn-glycerol-3-phosphate acyltransferase alpha (AGPAT1, Q99943); Diacylglycerol O-acyltransferase 1 (DGAT1, O75907); Phosphatidate phosphatase LPIN1 (LPIN1, Q14693)

Metabolites
Anteisoheneicosanoyl-CoA; Coenzyme A; DG(a-21:0/i-18:0/0:0); Dihydroxyacetone phosphate; Glycerol 3-phosphate; Hydrogen Ion; Isooctadecanoyl-CoA; LPA(a-21:0/0:0); NAD; NADH; PA(a-21:0/i-18:0); Phosphate; TG(a-21:0/i-18:0/14:0); Tetradecanoyl-CoA; Water

References
PMID 18238778, PMID 21873652, PMID 16214399, PMID 8944226, PMID 24549054, PMID 7772607, PMID 14702039, PMID 17974005

Pathway: De Novo Triacylglycerol Biosynthesis TG(a-21:0/i-18:0/14:0) (SMP0038564, PW039468)